One subsystem of Generated by homology with MetaCyc database (JunGeng/Microbiota-D3), a genome-scale metabolic model of Limosilactobacillus fermentum IFO 3956: 3 reactions and 3 genes.

- ATP + L-glutamate → ADP + gamma-L-glutamyl 5-phosphate in the system. glutamate 5-kinase;gamma-glutamyl kinase (EC 2.7.2.11), encoded by proB.
- gamma-L-glutamyl 5-phosphate + NADPH + H+ → L-glutamate-5-semialdehyde + NADP+ + phosphate in the system. glutamate-5-semialdehyde dehydrogenase;gamma-glutamyl phosphate reductase (EC 1.2.1.41), encoded by WP_012391500.1.
- (S)-1-pyrroline-5-carboxylate + NADH-P-OR-NOP + 2 H+ → NAD(P)+ + L-proline in the system. pyrroline-5-carboxylate reductase;PCA reductase (EC 1.5.1.2), encoded by proC.

Subsystem: L-proline biosynthesis I